Miscellaneous in Streptococcus agalactiae GB00963
Subsystem of AGORA2 Streptococcus agalactiae GB00963, a genome-scale metabolic model of Streptococcus agalactiae GB00963, version 2.01. It holds 9 reactions and 12 genes.

1. D-Glyceraldehyde 3-phosphate phosphatase (GLYALDPP)
   L-arginine + Glyceraldehyde 3-phosphate <-> H+ + L-N2-(2-Carboxyethyl)arginine + phosphate  (cytosol)
   Genes: WP_001226243.1 or SAG0372_RS0101675 or SAG0372_RS0101790 or WP_000357880.1

2. Carboxylic Acid Dissociation (H2CO3D), EC 4.2.1.1
   CO2 + H2O <-> H+ + Bicarbonate  (cytosol)
   Genes: SAG0372_RS0108435 or (WP_000214741.1 or WP_000683377.1)

3. S-Adenosyl-L-Methionine:tRNA Guanine N7-Methyltransferase; (HMR_9520), EC 2.1.1.33
   tRNA-Containing-N7-Methylguanine + S-Adenosyl-L-homocysteine + H+ <-> tRNA-Guanine + S-Adenosyl-L-methionine  (cytosol)
   Genes: WP_000835391.1

4. alcohol:NAD+ oxidoreductase (OHNADOR)
   2-Hydroxymethylnaphthalene + NAD+ <-> 2-Naphthaldehyde + H+ + NADH  (cytosol)
   Genes: SAG0372_RS0104100 or QOR44_RS07990 [WP_001200719.1] or SAG0372_RS0104095

5. alcohol:NAD+ oxidoreductase (OHOR)
   1-Hydroxymethylnaphthalene + NAD+ <-> 1-Naphthaldehyde + H+ + NADH  (cytosol)
   Genes: SAG0372_RS0104095 or SAG0372_RS0104100 or QOR44_RS07990 [WP_001200719.1]

6. primary_alcohol:NAD+ oxidoreductase (POHNADOR)
   Primary alcohol + NAD+ <-> Aldehyde + H+ + NADH  (cytosol)
   Genes: QOR44_RS07990 [WP_001200719.1] or SAG0372_RS0104100 or SAG0372_RS0104095

7. Secondary_alcohol:NAD+ oxidoreductase (SOHOR)
   Secondary alcohol + NAD+ <-> H+ + Ketone + NADH  (cytosol)
   Genes: SAG0372_RS0104095 or SAG0372_RS0104100 or QOR44_RS07990 [WP_001200719.1]

8. CTP:D-Tagatose 6-Phosphate 1-Phosphotransferase (r0610)
   D-tagatofuranose 6-phosphate(2-) + CTP <-> D-tagatofuranose 1,6-bisphosphate(4-) + CDP + H+  (cytosol)
   Genes: SAG0372_RS0105940

9. ITP:D-Tagatose 6-Phosphate 1-Phosphotransferase (r0611)
   D-tagatofuranose 6-phosphate(2-) + ITP(3-) <-> D-tagatofuranose 1,6-bisphosphate(4-) + H+ + IDP(3-)  (cytosol)
   Genes: SAG0372_RS0105940

Genes: WP_001226243.1, SAG0372_RS0101675, SAG0372_RS0101790, WP_000357880.1, SAG0372_RS0108435, WP_000214741.1, WP_000683377.1, WP_000835391.1, SAG0372_RS0104100, QOR44_RS07990, SAG0372_RS0104095, SAG0372_RS0105940